16bestgem Thalassiosira pseudonana: NADH repair
Organism: Thalassiosira pseudonana
3 reactions and 1 gene.

reaction | equation | compartment | EC | gene rule | PMID
RXN-12753 | NADH + H2O => (S)-NADHX | cytosol | - | - | -
RXN-12754 | NADH + H2O => (R)-NADHX | cytosol | - | - | -
RXN-12752: (6R)-6beta-hydroxy-1,4,5,6-tetrahydronicotinamide-adenine-dinucleotide 6-epimerase | (R)-NADHX => (S)-NADHX | cytosol | - | THAPSDRAFT_30178 | -